Cell wall biosynthesis in Streptococcus agalactiae GB00865
Subsystem of AGORA2 Streptococcus agalactiae GB00865, a genome-scale metabolic model of Streptococcus agalactiae GB00865, version 2.01. It holds 60 reactions and 34 genes.

reaction | equation | compartment | EC | gene rule | PMID
R07384 | CMP + 2 proton + Plasmenylethanolamine <=> 1-Alkenyl-2-acylglycerol + CDP-ethanolamine(1-) | cytosol | - | mraY [WP_000480020.1] or SAG0341_RS114750 | -
CDP-glycerol polyglycerophosphate glycerophosphotransferase | N-Acetyl-beta-D-mannosaminyl-1,4-N-acetyl-D- glucosaminyldiphosphoundecaprenol + 45 CDPglycerol <=> 45 CMP + 45 proton + Prenol-45n teichoic acid | cytosol | - | - | -
D-alanine-polyphosphoribitol ligase | 45 D-alanine + 45 ATP + Prenol-45n teichoic acid => 45 AMP + 45 Water + 45 Diphosphate + Prenol-45n teichoic acid-alanine substituted | cytosol | - | SAG0341_RS120740 and (dltC [WP_000351975.1] or SAG0341_RS120735) and SAG0341_RS120745 and SAG0341_RS120730 | -
Teichoic acid D-alanine substituted export | Peptidoglycan polymer (n-1 subunits) + Prenol-45n teichoic acid-alanine substituted <=> glycerol teichoic acid (n=45), linked, D-ala substituted + Undecaprenyl phosphate | cytosol | - | - | -
UDP-N-acetylglucosamine:undecaprenylphosphate N-acetylglucosamine -1-phosphate transferase | UDP-N-acetyl-alpha-D-glucosamine(2-) + Undecaprenyl phosphate => UMP + Undecaprenyl diphospho N-acetyl-glucosamine | cytosol | 2.7.8.33 | SAG0341_RS111890 | -
Minor teichoic acid synthesis (n=30) | Water + 30 UDP-N-acetyl-D-galactosamine(2-) + 30 UDPglucose <=> minor teichoic acid (acetylgalactosamine glucose phosphate, n=30) + 30 UDP + 30 UMP | cytosol | - | - | -
phospho-N-acetylmuramoyl-pentapeptide-transferase (gamma-glutamate) | UDP-N-acetylmuramoyl-L-alanyl-gamma-D-glutamyl-L-lysyl-D-alanyl-D-alanine + Undecaprenyl phosphate => Undecaprenyl-diphospho-N-acetylmuramoyl-L-alanyl-gamma-D-glutamyl-L-lysyl-D-alanyl-D-alanine + UMP | cytosol | 2.7.8.13 | SAG0341_RS114750 or mraY [WP_000480020.1] | -
UDP-N-acetylglucosamine-N-acetylmuramyl-(pentapeptide)pyrophosphoryl-undecaprenol N-acetylglucosamine transferase | Undecaprenyl-diphospho-N-acetylmuramoyl-L-alanyl-gamma-D-glutamyl-L-lysyl-D-alanyl-D-alanine + UDP-N-acetyl-alpha-D-glucosamine(2-) => proton + Undecaprenyl-diphospho-N-acetylmuramoyl-(N-acetylglucosamine)-L-alanyl-gamma-D-glutamyl-L-lysyl-D-alanyl-D-alanine + UDP | cytosol | 2.4.1.227 | SAG0341_RS118615 or QOR44_RS02635 [WP_000516700.1] | -
glutamine synthetase (uaaGgla) | ATP + Ammonium + Undecaprenyl-diphospho-N-acetylmuramoyl-(N-acetylglucosamine)-L-alanyl-gamma-D-glutamyl-L-lysyl-D-alanyl-D-alanine => ADP + proton + hydrogenphosphate + Undecaprenyl-diphospho-N-acetylmuramoyl-(N-acetylglucosamine)-L-alanyl-D-isoglutaminyl-L-lysyl-D-alanyl-D-alanine | cytosol | 6.3.1.2 | SAG0341_RS120610 | -
phospho-N-acetylmuramoyl-pentapeptide-transferase (meso-2,6-diaminopimelate) | Undecaprenyl phosphate + UDP-N-acetylmuramoyl-L-alanyl-D-glutamyl-meso-2,6-diaminopimeloyl-D-alanyl-D-alanine => Undecaprenyl-diphospho-N-acetylmuramoyl-L-alanyl-D-glutamyl-meso-2,6-diaminopimeloyl-D-alanyl-D-alanine + UMP | cytosol | 2.7.8.13 | mraY [WP_000480020.1] or SAG0341_RS114750 | -
UDP-N-acetylglucosamine-N-acetylmuramyl-(pentapeptide)pyrophosphoryl-undecaprenol N-acetylglucosamine transferase | UDP-N-acetyl-alpha-D-glucosamine(2-) + Undecaprenyl-diphospho-N-acetylmuramoyl-L-alanyl-D-glutamyl-meso-2,6-diaminopimeloyl-D-alanyl-D-alanine => proton + Undecaprenyl-diphospho-N-acetylmuramoyl-(N-acetylglucosamine)-L-ala-D-glu-meso-2,6-diaminopimeloyl-D-ala-D-ala + UDP | cytosol | 2.4.1.227 | QOR44_RS02635 [WP_000516700.1] or SAG0341_RS118615 | -
glutamine synthetase (uaagmda) | ATP + Ammonium + Undecaprenyl-diphospho-N-acetylmuramoyl-(N-acetylglucosamine)-L-ala-D-glu-meso-2,6-diaminopimeloyl-D-ala-D-ala => ADP + proton + hydrogenphosphate + Undecaprenyl-diphospho-N-acetylmuramoyl-(N-acetylglucosamine)-L-alanyl-D-glutaminyl-meso-2,6-diaminopimeloyl-D-alanyl-D-alanine | cytosol | 6.3.1.2 | SAG0341_RS120610 | -
Peptidoglycan subunit synthesis | Peptidoglycan polymer (n-1 subunits) + proton + Undecaprenyl-diphospho-N-acetylmuramoyl-(N-acetylglucosamine)-L-ala-D-glu-meso-2,6-diaminopimeloyl-D-ala-D-ala => Peptidoglycan polymer (n subunits) + Carbon dioxide + Undecaprenyl diphosphate | cytosol | - | SAG0341_RS117895 or SAG0341_RS116015 or SAG0341_RS114800 | -
undecaprenyl-diphosphatase | Water + Undecaprenyl diphosphate => proton + hydrogenphosphate + Undecaprenyl phosphate | cytosol | 3.6.1.27 | WP_000905327.1 or SAG0341_RS111900 | -
Teichoic acid glucose substituted export | Peptidoglycan polymer (n-1 subunits) + Prenol-45n teichoic acid-glucose substituted <=> glycerol teichoic acid (n=45), linked, glucose substituted + Undecaprenyl phosphate | cytosol | - | - | -
Teichoic acid unsubstituted export | Peptidoglycan polymer (n-1 subunits) + Prenol-45n teichoic acid <=> glycerol teichoic acid (n=45), linked, unsubstituted + Undecaprenyl phosphate | cytosol | - | - | -
Polyglycerol-phosphate alpha-glucosyltransferase | Prenol-45n teichoic acid + 45 UDPglucose <=> 45 proton + Prenol-45n teichoic acid-glucose substituted + 45 UDP | cytosol | - | - | -
Ethanolamine ammonia-lyase | Ethanolamine => Acetaldehyde + Ammonium | cytosol | 4.3.1.7 | SAG0341_RS113600 or WP_000572888.1 | -
glucosamine-1-phosphate N-acetyltransferase | Acetyl-CoA + D-Glucosamine 1-phosphate => N-Acetyl-D-glucosamine 1-phosphate + Coenzyme A + proton | cytosol | 2.3.1.157 | SAG0341_RS113980 and SAG0341_RS113980 | -
glutamine synthetase (uaaAgld) | ATP + Ammonium + Undecaprenyl-diphospho-N-acetylmuramoyl-(N-acetylglucosamine)-L-alanyl-D-glutamyl-L-lysyl-D-alanyl-D-alanine => ADP + proton + hydrogenphosphate + Undecaprenyl-diphospho-N-acetylmuramoyl-(N-acetylglucosamine)-L-alanyl-D-glutaminyl-L-lysyl-D-alanyl-D-alanine | cytosol | 6.3.1.2 | SAG0341_RS120610 | -
Hexadecanoyl(palmitoyl)-glycerol-3-phosphate O-acyltransferase | Glycerol 3-phosphate + fa6coa,Iso-C16:0 CoA Isohexadecanoyl-CoA <=> 1-hexadecanoyl-sn-glycerol 3-phosphate + Coenzyme A | cytosol | - | WP_001021323.1 or (SAG0341_RS113475 and SAG0341_RS113195) | -
isoheptadecanoyl-UDP-glucosyltransferase (monoglucosyl) | 1,2-Diisoheptadecanoyl-sn-glycerol + UDPglucose <=> proton + Monoglucosyl-1,2 diisoheptadecanoylglycerol + UDP | cytosol | - | - | -
isoheptadecanoyl-UDP-glucosyltransferase (diglucosyl) | Monoglucosyl-1,2 diisoheptadecanoylglycerol + UDPglucose <=> Diglucosyl-1,2 diisoheptadecanoylglycerol + proton + UDP | cytosol | - | - | -
isoheptadecanoyl-lipoteichoic acid synthesis (n=24), linked, unsubstituted | 24 CDPglycerol + Diglucosyl-1,2 diisoheptadecanoylglycerol <=> 24 CMP + 24 proton + Isoheptadecanoyllipoteichoic acid (n=24), linked, unsubstituted | cytosol | 2.7.8.12 | - | -
Isoheptadecanoyl-lipoteichoic acid synthesis n=24 linked glucose substituted | Isoheptadecanoyllipoteichoic acid (n=24), linked, unsubstituted + 24 UDPglucose <=> 24 proton + Isoheptadecanoyllipoteichoic acid (n=24), linked, glucose substituted + 24 UDP | cytosol | - | - | -
Isoheptadecanoyl-lipoteichoic acid synthesis n=24 unlinked D-alanine substituted | 24 D-alanine + 24 ATP + Isoheptadecanoyllipoteichoic acid (n=24), linked, unsubstituted => 24 AMP + 24 Water + Isoheptadecanoyllipoteichoic acid (n=24), linked, D-alanine substituted + 24 Diphosphate | cytosol | - | SAG0341_RS120730 | -
isoheptadecanoyl-lipoteichoic acid synthesis (n=24), linked, N-acetylglucosamine substituted | Isoheptadecanoyllipoteichoic acid (n=24), linked, unsubstituted + 24 UDP-N-acetyl-alpha-D-glucosamine(2-) <=> 24 proton + Isoheptadecanoyllipoteichoic acid (n=24), linked, N-acetyl-D-glucosamine + 24 UDP | cytosol | 2.7.8.- | SAG0341_RS111890 | -
phosphoglucosamine mutase | D-Glucosamine 1-phosphate <=> D-Glucosamine 6-phosphate | cytosol | 5.4.2.10 | SAG0341_RS112420 or glmM [WP_000521427.1] | -
Stearoyl-glycerol-3-phosphate O-acyltransferase | Glycerol 3-phosphate + Stearoyl-CoA (n-C18:0CoA) => 1-octadecanoyl-sn-glycerol 3-phosphate + Coenzyme A | cytosol | - | WP_001021323.1 or (SAG0341_RS113195 and SAG0341_RS113475) | -
Stearoyl-UDP-glucosyltransferase monoglucosyl | 1,2-Diacyl-sn-glycerol (dioctadecanoyl, n-C18:0) + UDPglucose => proton + Monoglucosyl-1,2 distearoylglycerol + UDP | cytosol | - | - | -
Stearoyl-UDP-glucosyltransferase diglucosyl | Monoglucosyl-1,2 distearoylglycerol + UDPglucose => Diglucosyl-1,2 distearoylglycerol + proton + UDP | cytosol | - | - | -
stearoyl-lipoteichoic acid synthesis (n=24), linked, unsubstituted | 24 CDPglycerol + Diglucosyl-1,2 distearoylglycerol <=> 24 CMP + 24 proton + Stearoyllipoteichoic acid (n=24), linked, unsubstituted | cytosol | 2.7.8.12 | - | -
Stearoyl-lipoteichoic acsd synthesis n=24 linked glucose substituted | Stearoyllipoteichoic acid (n=24), linked, unsubstituted + 24 UDPglucose <=> 24 proton + Stearoyllipoteichoic acid (n=24), linked, glucose substituted + 24 UDP | cytosol | - | - | -
Stearoyl-lipoteichoic acid synthesis n=24 unlinked D-alanine substituted | 24 D-alanine + 24 ATP + Stearoyllipoteichoic acid (n=24), linked, unsubstituted => 24 AMP + 24 Water + 24 Diphosphate + Stearoyllipoteichoic acid (n=24), linked, D-alanine substituted | cytosol | - | SAG0341_RS120730 | -
stearoyl-lipoteichoic acid synthesis (n=24), linked, N-acetylglucosamine substituted | Stearoyllipoteichoic acid (n=24), linked, unsubstituted + 24 UDP-N-acetyl-alpha-D-glucosamine(2-) <=> 24 proton + Stearoyllipoteichoic acid (n=24), linked, N-acetyl-D-glucosamine + 24 UDP | cytosol | 2.7.8.- | SAG0341_RS111890 | -
Tetradecanoyl-CoA(myristoyl)-glycerol-3-phosphate O-acyltransferase | Glycerol 3-phosphate + Tetradecanoyl-CoA (n-C14:0CoA) <=> 1-tetradecanoyl-sn-glycerol 3-phosphate + Coenzyme A | cytosol | - | WP_001021323.1 or (SAG0341_RS113475 and SAG0341_RS113195) | -
DTDP-4-Dehydrorhamnose 3, 5-Epimerase | dTDP-4-dehydro-6-deoxy-alpha-D-glucose(2-) => dTDP-4-dehydro-6-deoxy-L-mannose(2-) | cytosol | 5.1.3.13 | WP_000139165.1 or SAG0341_RS119445 | -
anteisoheptadecanoyl-lipoteichoic acid synthesis (n=24), linked, unsubstituted | 24 CDPglycerol + Diglucosyl-1,2 dianteisoheptadecanoylglycerol <=> Anteisoheptadecanoyllipoteichoic acid (n=24), linked, unsubstituted + 24 CMP + 24 proton | cytosol | 2.7.8.12 | - | -
Anteisoheptadecanoyl-lipoteichoic acid synthesis n=24 linked glucose substituted | Anteisoheptadecanoyllipoteichoic acid (n=24), linked, unsubstituted + 24 UDPglucose <=> Anteisoheptadecanoyllipoteichoic acid (n=24), linked, glucose substituted + 24 proton + 24 UDP | cytosol | - | - | -
Anteisoheptadecanoyl-lipoteichoic acid synthesis n=24 unlinked D-alanine substituted | Anteisoheptadecanoyllipoteichoic acid (n=24), linked, unsubstituted + 24 D-alanine + 24 ATP => Anteisoheptadecanoyllipoteichoic acid (n=24), linked, D-alanine substituted + 24 AMP + 24 Water + 24 Diphosphate | cytosol | - | SAG0341_RS120730 | -
anteisoheptadecanoyl-lipoteichoic acid synthesis (n=24), linked, N-acetylglucosamine substituted | Anteisoheptadecanoyllipoteichoic acid (n=24), linked, unsubstituted + 24 UDP-N-acetyl-alpha-D-glucosamine(2-) <=> Anteisoheptadecanoyllipoteichoic acid (n=24), linked, N-acetyl-D-glucosamine + 24 proton + 24 UDP | cytosol | 2.7.8.- | SAG0341_RS111890 | -
Myristoyl-lipoteichoic acid synthesis n=24 unlinked D-alanine substituted | 24 D-alanine + 24 ATP + Myristoyllipoteichoic acid (n=24), linked, unsubstituted => 24 AMP + 24 Water + Myristoyllipoteichoic acid (n=24), linked, D-alanine substituted + 24 Diphosphate | cytosol | - | SAG0341_RS120730 | -
Palmitoyl-lipoteichoic acid synthesis n=24 unlinked D-alanine substituted | 24 D-alanine + 24 ATP + Palmitoyllipoteichoic acid (n=24), linked, unsubstituted => 24 AMP + 24 Water + Palmitoyllipoteichoic acid (n=24), linked, D-alanine substituted + 24 Diphosphate | cytosol | - | SAG0341_RS120730 | -
Anteisopentadecanoyl-lipoteichoic acid synthesis n=24 unlinked D-alanine substituted | Anteisopentadecanoyllipoteichoic acid (n=24), linked, unsubstituted + 24 D-alanine + 24 ATP => Anteisopentadecanoyllipoteichoic acid (n=24), linked, D-alanine substituted + 24 AMP + 24 Water + 24 Diphosphate | cytosol | - | SAG0341_RS120730 | -
Isotetradecanoyl-lipoteichoic acid synthesis n=24 unlinked D-alanine substituted | 24 D-alanine + 24 ATP + Isotetradecanoyllipoteichoic acid (n=24), linked, unsubstituted => 24 AMP + 24 Water + Isotetradecanoyllipoteichoic acid (n=24), linked, D-alanine substituted + 24 Diphosphate | cytosol | - | SAG0341_RS120730 | -
Isopentadecanoyl-lipoteichoic acid synthesis n=24 unlinked D-alanine substituted | 24 D-alanine + 24 ATP + Isopentadecanoyllipoteichoic acid (n=24), linked, unsubstituted => 24 AMP + 24 Water + Isopentadecanoyllipoteichoic acid (n=24), linked, D-alanine substituted + 24 Diphosphate | cytosol | - | SAG0341_RS120730 | -
Isohexadecanoyl-lipoteichoic acid synthesis n=24 unlinked D-alanine substituted | 24 D-alanine + 24 ATP + Isohexadecanoyllipoteichoic acid (n=24), linked, unsubstituted => 24 AMP + 24 Water + Isohexadecanoyllipoteichoic acid (n=24), linked, D-alanine substituted + 24 Diphosphate | cytosol | - | SAG0341_RS120730 | -
myristoyl-lipoteichoic acid synthesis (n=24), linked, N-acetylglucosamine substituted | Myristoyllipoteichoic acid (n=24), linked, unsubstituted + 24 UDP-N-acetyl-alpha-D-glucosamine(2-) <=> 24 proton + Myristoyllipoteichoic acid (n=24), linked, N-acetyl-D-glucosamine + 24 UDP | cytosol | 2.7.8.- | SAG0341_RS111890 | -
palmitoyl-lipoteichoic acid synthesis (n=24), linked, N-acetylglucosamine substituted | Palmitoyllipoteichoic acid (n=24), linked, unsubstituted + 24 UDP-N-acetyl-alpha-D-glucosamine(2-) <=> 24 proton + Palmitoyllipoteichoic acid (n=24), linked, N-acetyl-D-glucosamine + 24 UDP | cytosol | 2.7.8.- | SAG0341_RS111890 | -
anteisopentadecanoyl-lipoteichoic acid synthesis (n=24), linked, N-acetylglucosamine substituted | Anteisopentadecanoyllipoteichoic acid (n=24), linked, unsubstituted + 24 UDP-N-acetyl-alpha-D-glucosamine(2-) <=> Anteisopentadecanoyllipoteichoic acid (n=24), linked, N-acetyl-D-glucosamine + 24 proton + 24 UDP | cytosol | 2.7.8.- | SAG0341_RS111890 | -
isotetradecanoyl-lipoteichoic acid synthesis (n=24), linked, N-acetylglucosamine substituted | Isotetradecanoyllipoteichoic acid (n=24), linked, unsubstituted + 24 UDP-N-acetyl-alpha-D-glucosamine(2-) <=> 24 proton + Isotetradecanoyllipoteichoic acid (n=24), linked, N-acetyl-D-glucosamine + 24 UDP | cytosol | 2.7.8.- | SAG0341_RS111890 | -
isopentadecanoyl-lipoteichoic acid synthesis (n=24), linked, N-acetylglucosamine substituted | Isopentadecanoyllipoteichoic acid (n=24), linked, unsubstituted + 24 UDP-N-acetyl-alpha-D-glucosamine(2-) <=> 24 proton + Isopentadecanoyllipoteichoic acid (n=24), linked, N-acetyl-D-glucosamine + 24 UDP | cytosol | 2.7.8.- | SAG0341_RS111890 | -
isohexadecanoyl-lipoteichoic acid synthesis (n=24), linked, N-acetylglucosamine substituted | Isohexadecanoyllipoteichoic acid (n=24), linked, unsubstituted + 24 UDP-N-acetyl-alpha-D-glucosamine(2-) <=> 24 proton + Isohexadecanoyllipoteichoic acid (n=24), linked, N-acetyl-D-glucosamine + 24 UDP | cytosol | 2.7.8.- | SAG0341_RS111890 | -
UDP-N-acetylenolpyruvoylglucosamine reductase | proton + Nicotinamide adenine dinucleotide phosphate - reduced + UDP-N-acetyl-3-O-(1-carboxyvinyl)-D-glucosamine => Nicotinamide adenine dinucleotide phosphate + UDP-N-acetylmuramate | cytosol | 1.1.1.158 | SAG0341_RS113920 or murB [WP_000598027.1] | -
UDP-N-acetylmuramoyl-L-alanine synthetase | L-alanine + ATP + UDP-N-acetylmuramate => ADP + proton + hydrogenphosphate + UDP-N-acetylmuramoyl-L-alanine | cytosol | 6.3.2.8 | SAG0341_RS116365 | -
UDP-N-acetylmuramoyl-L-alanyl-D-glutamate synthetase | ATP + D-Glutamate + UDP-N-acetylmuramoyl-L-alanine => ADP + proton + hydrogenphosphate + UDP-N-acetylmuramoyl-L-alanyl-D-glutamate | cytosol | 6.3.2.9 | murD [WP_000849681.1] or SAG0341_RS118610 | -
UDP-N-acetylmuramoyl-L-alanyl-D-glutamate:L-lysine ligase | ATP + L-lysine + UDP-N-acetylmuramoyl-L-alanyl-D-glutamate <=> ADP + proton + hydrogenphosphate + UDP-N-acetylmuramoyl-L-alanyl-alpha-D-glutamyl-L-lysine | cytosol | - | SAG0341_RS118370 or QOR44_RS02240 [WP_000412414.1] | -
UDP-N-acetylmuramoyl-L-alanyl-D-glutamyl-meso-2,6-diaminopimelate synthetase | meso-2,6-Diaminoheptanedioate + ATP + UDP-N-acetylmuramoyl-L-alanyl-D-glutamate => ADP + proton + hydrogenphosphate + UDP-N-acetylmuramoyl-L-alanyl-D-gamma-glutamyl-meso-2,6-diaminopimelate | cytosol | 6.3.2.13 | - | -
UDP-N-acetylmuramoyl-L-alanyl-D-glutamyl-meso-2,6-diaminopimeloyl-D-alanyl-D-alanine synthetase | D-Alanyl-D-alanine + ATP + UDP-N-acetylmuramoyl-L-alanyl-D-gamma-glutamyl-meso-2,6-diaminopimelate => ADP + proton + hydrogenphosphate + UDP-N-acetylmuramoyl-L-alanyl-D-glutamyl-meso-2,6-diaminopimeloyl-D-alanyl-D-alanine | cytosol | 6.3.2.15 | - | -
Undecaprenyl diphosphate synthase | Farnesyl diphosphate + 8 Isopentenyl diphosphate => 8 Diphosphate + Undecaprenyl diphosphate | cytosol | 2.5.1.31 | SAG0341_RS115325 | -